Glutamate metabolism in Veillonella dispar ATCC 17748
Subsystem of AGORA 1.03 Veillonella dispar ATCC 17748, a genome-scale metabolic model of Veillonella dispar ATCC 17748. It holds 7 reactions and 11 genes.

- 2-Oxoglutarate + D-alanine <=> D-Glutamate + pyruvate in the cytosol. D-alanine transaminase (EC 2.6.1.21), encoded by g.2193.peg.380.
- D-Glutamate <=> L-glutamate(1-) in the cytosol. glutamate racemase (EC 5.1.1.3), encoded by 546273.3.peg.1836.
- ATP + L-glutamate(1-) + Ammonium => ADP + L-glutamine + H+ + phosphate in the cytosol. Glutamine Synthetase (EC 6.3.1.2), encoded by 546273.3.peg.214.
- 2 L-glutamate(1-) + NADP+ <=> 2-Oxoglutarate + L-glutamine + H+ + NADPH in the cytosol. L-Glutamate:NADP+ oxidoreductase (transaminating), encoded by g.2193.peg.1321 and (g.2193.peg.1019 or g.2193.peg.89).
- 2-Oxoglutarate + L-glutamine + H+ + NADPH => 2 L-glutamate(1-) + NADP+ in the cytosol. glutamate synthase (NADPH) (EC 1.4.1.13), encoded by 546273.3.peg.1159 or 546273.3.peg.661 or 546273.3.peg.733.
- L-glutamate(1-) + H+ => 4-Aminobutanoate + CO2 in the cytosol. Glutamate Decarboxylase (EC 4.1.1.15), encoded by g.2193.peg.1228.
- L-glutamate(1-) + H2O + NAD+ => 2-Oxoglutarate + H+ + NADH + Ammonium in the cytosol. glutamate dehydrogenase (NAD) (EC 1.4.1.2, 1.4.1.3, 1.4.1.4), encoded by 546273.3.peg.854.